Cardiolipin Biosynthesis CL(a-13:0/16:0/22:0/23:0) (SMP0234736)

Organism: Homo sapiens
Category: Metabolite Pathway / Metabolic

Reactions among these elements
1. Dihydroxyacetone phosphate + NADH => Glycerol 3-phosphate + NAD; enzyme: Glycerol-3-phosphate dehydrogenase [NAD(+)], cytoplasmic (GPD1)
2. Anteisotridecanoyl-CoA + Glycerol 3-phosphate => Coenzyme A + LysoPA(a-13:0/0:0); enzyme: Glycerol-3-phosphate acyltransferase (GPAM)

Proteins
Glycerol-3-phosphate dehydrogenase [NAD(+)], cytoplasmic (GPD1, P21695); 1-Acyl-sn-glycerol-3-phosphate acyltransferase epsilon (AGPAT5, Q9NUQ2); Phosphatidate cytidylyltransferase 2 (CDS2, O95674); CDP-diacylglycerol--glycerol-3-phosphate 3-phosphatidyltransferase, mitochondrial (PGS1, Q32NB8); Phosphatidylglycerophosphatase and protein-tyrosine phosphatase 1 (PTPMT1, Q8WUK0); Cardiolipin synthase (CRLS1, Q9UJA2); Glycerol-3-phosphate acyltransferase

Genes in the diagram
GPAM

Metabolites
Anteisotridecanoyl-CoA; Coenzyme A; Cytidine monophosphate; Cytidine triphosphate; Dihydroxyacetone phosphate; Glycerol 3-phosphate; Hydrogen Ion; LysoPA(a-13:0/0:0); NAD; NADH; PG(16:0/16:0); Phosphate; Pyrophosphate; Water

Description
Cardiolipin (CL) is an important component of the inner mitochondrial membrane where it constitutes about 20% of the total lipid composition. It is essential for the optimal function of numerous enzymes that are involved in mitochondrial energy metabolism (Wikipedia). Cardiolipin biosynthesis occurs mainly in the mitochondria, but there also exists an alternative synthesis route for CDP-diacylglycerol that takes place in the endoplasmic reticulum. This second route may supplement this pathway. All membrane-localized enzymes are coloured dark green in the image. First, dihydroxyacetone phosphate (or glycerone phosphate) from glycolysis is used by the cytosolic enzyme glycerol-3-phosphate dehydrogenase [NAD(+)] to synthesize sn-glycerol 3-phosphate. Second, the mitochondrial outer membrane enzyme glycerol-3-phosphate acyltransferase esterifies an acyl-group to the sn-1 position of sn-glycerol 3-phosphate to form 1-acyl-sn-glycerol 3-phosphate (lysophosphatidic acid or LPA). Third, the enzyme 1-acyl-sn-glycerol-3-phosphate acyltransferase converts LPA into phosphatidic acid (PA or 1,2-diacyl-sn-glycerol 3-phosphate) by esterifying an acyl-group to the sn-2 position of the glycerol backbone. PA is then transferred to the inner mitochondrial membrane to continue cardiolipin synthesis. Fourth, magnesium-dependent phosphatidate cytidylyltransferase catalyzes the conversion of PA into CDP-diacylglycerol. Fifth, CDP-diacylglycerol--glycerol-3-phosphate 3-phosphatidyltransferase synthesizes phosphatidylglycerophosphate (PGP). Sixth, phosphatidylglycerophosphatase and protein-tyrosine phosphatase dephosphorylates PGP to form phosphatidylglycerol (PG). Last, cardiolipin synthase catalyzes the synthesis of cardiolipin by transferring a phosphatidyl group from a second CDP-diacylglycerol to PG. It requires a divalent metal cation cofactor.

References
PMID 16678169, PMID 21173190, PMID 22409430, PMID 18238778, PMID 16460752, PMID 24549054, PMID 7772607, PMID 14702039, PMID 17974005